One subsystem of AGORA2 Erysipelotrichaceae bacterium sp 3 1 53, a genome-scale metabolic model of Erysipelotrichaceae bacterium sp 3 1 53, version 2.01: 5 reactions and 4 genes.

1. N-acetylglutamate synthase, EC 2.3.1.1
   Acetyl-CoA + L-glutamate -> N-acetyl-L-glutamate(2-) + CoA + H+  (cytosol)
   Genes: 658659.3.peg.2132

2. N-acetyl-g-glutamyl-phosphate reductase, EC 1.2.1.38
   2-acetamido-5-oxopentanoate + NADP+ + phosphate <-> N-acetyl-L-gamma-glutamyl phosphate(3-) + H+ + NADPH  (cytosol)
   Genes: 658659.3.peg.2133

3. Arginase, EC 3.5.3.1
   L-arginine + H2O -> Ornithine + Urea  (cytosol)
   Genes: 658659.3.peg.2737

4. ornithine carbamoyltransferase, EC 2.1.3.3
   Carbamoyl phosphate + Ornithine <-> L-citrulline + H+ + phosphate  (cytosol)
   Genes: 658659.3.peg.2129

5. L-Glutamate 5-Semialdehyde Dehydratase (Spontaneous)
   L-Glutamate 5-semialdehyde -> 1-Pyrroline-5-carboxylate + H2O + H+  (cytosol)

Genes: 658659.3.peg.2132, 658659.3.peg.2133, 658659.3.peg.2737, 658659.3.peg.2129

Subsystem: Urea cycle